One subsystem of Lactobacillus fermentum NB-22 (Tjmoutinho/Lactobacillus), a genome-scale metabolic model of Limosilactobacillus fermentum: 4 reactions and 5 genes.
The model file names no subsystems; reactions are grouped by the subsystem or pathway that their identifiers have in BiGG, VMH, KEGG or MetaCyc, so a group may be only a fragment of its pathway.

1. 2-phenylacetamide amidohydrolase, EC 3.5.1.4
   H2O + H+ + 2-Phenylacetamide <=> NH3 + PACT  (cytosol)
   Genes: 1408443_._3_._peg_._383

2. acetaldehyde:NAD+ oxidoreductase (CoA-acetylating), EC 1.2.1.10
   NAD + CoA + Acetaldehyde <=> NADH + Acetyl-CoA + H+  (cytosol)
   Genes: 1408443_._3_._peg_._448

3. (S)-3-hydroxyacyl-CoA:NAD+ oxidoreductase, EC 1.1.1.157, 1.1.1.35
   NAD + 4 H+ + (3S)-3-Hydroxyadipyl-CoA <=> NADH + 3-Oxoadipyl-CoA  (cytosol)
   Genes: 1408443_._3_._peg_._870 or 1408443_._3_._peg_._870

4. L-Phenylalanine:2-oxoglutarate aminotransferase, EC 2.6.1.1, 2.6.1.5, 2.6.1.57
   2-Oxoglutarate + L-Phenylalanine <=> L-Glutamate + Phenylpyruvate  (cytosol)
   Genes: 1408443_._3_._peg_._777 or 1408443_._3_._peg_._501

Subsystem: Phenylalanine metabolism